Path2Models BMID000000140321: Biotin metabolism
Organism: Marinithermus hydrothermalis (strain DSM 14884 / JCM 11576 / T1)
16 reactions and 13 genes.
The model assigns no subsystems; reactions are grouped by the KEGG pathway of their KEGG reaction, so a group may be only a fragment of its pathway. Arrows are two-way because the pipeline did not curate directions.

1. Biotinyl-5'-AMP:apo-[carboxylase] ligase (AMP-forming) (MNXR48741_i), EC 6.3.4.10, 6.3.4.11, 6.3.4.15, 6.3.4.9
   H(+) + AMP + Holo-[carboxylase] ⇌ biotinyl-5'-AMP + Apo-[carboxylase]  (intracellular)
   Genes: Marky_1884

2. biotin:CoA ligase (AMP-forming) (MNXR934_i), EC 6.2.1.11, 6.3.4.10, 6.3.4.11, 6.3.4.15, 6.3.4.9
   H(+) + ATP + biotin ⇌ diphosphate(3-) + biotinyl-5'-AMP  (intracellular)
   Genes: Marky_1884

3. 6-Carboxyhyxanoate:CoA ligase (AMP-forming) (MNXR1141_i), EC 6.2.1.14
   diphosphate(3-) + AMP + pimeloyl-CoA(5-) ⇌ CoA + pimelate(2-) + ATP  (intracellular)
   Genes: MetaCyc_GHEE_1933_MONOMER

4. dethiobiotin:sulfur sulfurtransferase (MNXR59220_i), EC 2.8.1.6
   2 H(+) + dethiobiotin(1-) + 2 S-adenosyl-L-methionine + 2 e(-) + a sulfur acceptor ⇌ biotin + 2 5'-deoxyadenosine + 2 L-methionine zwitterion  (intracellular)
   Genes: Marky_1882

5. 7,8-Diaminononanoate:carbon-dioxide cyclo-ligase (MNXR1455_i), EC 6.3.3.3
   3 H(+) + dethiobiotin(1-) + ADP + phosphate ⇌ 7,8-diaminononanoate cation + CO(2) + ATP  (intracellular)
   Genes: Marky_1878 or MetaCyc_GHEE_1930_MONOMER

6. 6-Carboxyhexanoyl-CoA:L-alanine C-carboxyhexanoyltransferase (decarboxylating) (MNXR733_i), EC 2.3.1.47
   H(+) + L-alanine zwitterion + pimeloyl-CoA(5-) ⇌ 8-amino-7-oxononanoic acid zwitterion + CoA + CO(2)  (intracellular)
   Genes: Marky_1881 or MetaCyc_GHEE_1933_MONOMER

7. S-Adenosyl-L-methionine:8-amino-7-oxononanoate aminotransferase (MNXR700_i), EC 2.6.1.62
   8-amino-7-oxononanoic acid zwitterion + S-adenosyl-L-methionine ⇌ 7,8-diaminononanoate cation + S-adenosyl-4-methylthio-2-oxobutanoate  (intracellular)
   Genes: Marky_1879 or MetaCyc_GHEE_1931_MONOMER

8. RXN-11484.c (MNXR61376_i), EC 2.3.1.47
   8-amino-7-oxononanoic acid zwitterion + CO(2) + holo-[acyl-carrier protein] ⇌ Pimelyl-[acyl-carrier protein] + L-alanine zwitterion  (intracellular)
   Genes: Marky_1881

9. glutaryl-[acp]-methyl-ester:malonyl-[acyl-carrier protein] C-acyltransferase (decarboxylating) (MNXR61371_i), EC 2.3.1.179, 2.3.1.41
   CO(2) + holo-[acyl-carrier protein] + 3-Ketopimeloyl-[acp] methyl ester ⇌ carboxyacetyl-[acyl-carrier protein] + Glutaryl-[acp] methyl ester  (intracellular)
   Genes: Marky_0841

10. glutaryl-[acp]-methyl-ester:NADP+ oxidoreductase (MNXR61370_i), EC 1.3.1.10
   H(+) + NADPH + Enoylglutaryl-[acp] methyl ester ⇌ NADP(+) + Glutaryl-[acp] methyl ester  (intracellular)
   Genes: Marky_0351

11. 3-hydroxyglutaryl-[acp]-methyl-ester:NADP+ oxidoreductase (MNXR61368_i), EC 1.1.1.100
   H(+) + NADPH + 3-Ketoglutaryl-[acp] methyl ester ⇌ NADP(+) + 3-Hydroxyglutaryl-[acp] methyl ester  (intracellular)
   Genes: Marky_0843 or Marky_1670

12. 3-hydroxyglutaryl-[acp]-methyl-ester hydro-lyase (MNXR61369_i), EC 4.2.1.59
   H2O + Enoylglutaryl-[acp] methyl ester ⇌ 3-Hydroxyglutaryl-[acp] methyl ester  (intracellular)
   Genes: Marky_0343

13. 3-hydroxypimeloyl-[acp]-methyl-ester:NADP+ oxidoreductase (MNXR61372_i), EC 1.1.1.100
   H(+) + NADPH + 3-Ketopimeloyl-[acp] methyl ester ⇌ NADP(+) + 3-Hydroxypimeloyl-[acp] methyl ester  (intracellular)
   Genes: Marky_0843 or Marky_1670

14. 3-hydroxypimeloyl-[acp]-methyl-ester hydro-lyase (MNXR61373_i), EC 4.2.1.59
   H2O + Enoylpimeloyl-[acp] methyl ester ⇌ 3-Hydroxypimeloyl-[acp] methyl ester  (intracellular)
   Genes: Marky_0343

15. pimelyl-[acyl-carrier protein]-methyl-ester:NADP+ oxidoreductase (MNXR61374_i), EC 1.3.1.10
   H(+) + NADPH + Enoylpimeloyl-[acp] methyl ester ⇌ Pimelyl-[acyl-carrier protein] methyl ester + NADP(+)  (intracellular)
   Genes: Marky_0351

16. malonyl-[acyl-carrier protein]-methyl-ester:malonyl-[acyl-carrier protein] C-acyltransferase (MNXR61367_i), EC 2.3.1.179, 2.3.1.41
   CO(2) + holo-[acyl-carrier protein] + 3-Ketoglutaryl-[acp] methyl ester ⇌ carboxyacetyl-[acyl-carrier protein] + Malonyl-[acp] methyl ester  (intracellular)
   Genes: Marky_0841